# Biosynthesis of cofactors - Helicobacter winghamensis
KEGG pathway hwi01240
Organism: Helicobacter winghamensis (Prokaryotes > Bacteria > Campylobacterota > Helicobacter)
Projected from a reference pathway through KEGG orthologs, so not all of it need apply to this organism.
Class: Pathway map

[Heme biosynthesis, plants and bacteria, glutamate => heme (module M00121, complete in this genome)]
1) L-Glutamate => L-Glutamyl-tRNA(Glu). tRNA(Glu) + L-Glutamate + ATP <=> L-Glutamyl-tRNA(Glu) + Diphosphate + AMP (R05578, EC 6.1.1.17). Catalysed by glutamyl-tRNA synthetase: A0Z60_01205.
2) L-Glutamyl-tRNA(Glu) => (S)-4-Amino-5-oxopentanoate. L-Glutamyl-tRNA(Glu) + NADPH + H+ <=> (S)-4-Amino-5-oxopentanoate + tRNA(Glu) + NADP+ (R04109, EC 1.2.1.70). Catalysed by glutamyl-tRNA reductase: A0Z60_05550.
3) (S)-4-Amino-5-oxopentanoate => 5-Aminolevulinate. 5-Aminolevulinate <=> (S)-4-Amino-5-oxopentanoate (R02272, EC 5.4.3.8). Catalysed by glutamate-1-semialdehyde 2,1-aminomutase: hemL (A0Z60_03510).
4) 5-Aminolevulinate => Porphobilinogen. 2 5-Aminolevulinate <=> Porphobilinogen + 2 H2O (R00036, EC 4.2.1.24). Catalysed by porphobilinogen synthase: hemB (A0Z60_01280).
5) Porphobilinogen => Hydroxymethylbilane. 4 Porphobilinogen + H2O <=> Hydroxymethylbilane + 4 Ammonia (R00084, EC 2.5.1.61). Catalysed by hydroxymethylbilane synthase: hemC (A0Z60_05535).
6) Hydroxymethylbilane => Uroporphyrinogen III. Hydroxymethylbilane <=> Uroporphyrinogen III + H2O (R03165, EC 4.2.1.75). Catalysed by uroporphyrinogen-III synthase: A0Z60_05070.
7) Uroporphyrinogen III => Coproporphyrinogen III. Uroporphyrinogen III <=> Coproporphyrinogen III + 4 CO2 (R03197, EC 4.1.1.37). Catalysed by uroporphyrinogen decarboxylase: A0Z60_05125.
8) Coproporphyrinogen III => Protoporphyrinogen IX. Coproporphyrinogen III + 2 S-Adenosyl-L-methionine <=> Protoporphyrinogen IX + 2 CO2 + 2 L-Methionine + 2 5'-Deoxyadenosine (R06895, EC 1.3.98.3). Catalysed by oxygen-independent coproporphyrinogen III oxidase: hemN (A0Z60_02945).
9) Protoporphyrinogen IX => Protoporphyrin. Protoporphyrinogen IX + 3 Acceptor <=> Protoporphyrin + 3 Reduced acceptor (R12605, EC 1.3.99.-). Catalysed by protoporphyrinogen IX oxidase: hemJ (A0Z60_03340).
10) Protoporphyrin => Heme. Protoporphyrin + Fe2+ <=> Heme + 2 H+ (R00310, EC 4.98.1.1). Catalysed by protoporphyrin/coproporphyrin ferrochelatase: A0Z60_07115.

[Pimeloyl-ACP biosynthesis, BioC-BioH pathway, malonyl-ACP => pimeloyl-ACP (module M00572, complete in this genome)]
1) Malonyl-[acyl-carrier protein] => Malonyl-[acp] methyl ester. S-Adenosyl-L-methionine + Malonyl-[acyl-carrier protein] <=> S-Adenosyl-L-homocysteine + Malonyl-[acp] methyl ester (R09543, EC 2.1.1.197). Catalysed by malonyl-CoA O-methyltransferase: A0Z60_01310.
2) Malonyl-[acp] methyl ester => 3-Ketoglutaryl-[acp] methyl ester. Malonyl-[acp] methyl ester + Malonyl-[acyl-carrier protein] <=> 3-Ketoglutaryl-[acp] methyl ester + CO2 + Acyl-carrier protein (R10115, EC 2.3.1.179). Catalysed by 3-oxoacyl-[acyl-carrier-protein] synthase II: A0Z60_05940.
3) 3-Ketoglutaryl-[acp] methyl ester => 3-Hydroxyglutaryl-[acp] methyl ester. 3-Ketoglutaryl-[acp] methyl ester + NADPH + H+ <=> 3-Hydroxyglutaryl-[acp] methyl ester + NADP+ (R10116, EC 1.1.1.100). Catalysed by 3-oxoacyl-[acyl-carrier protein] reductase: fabG (A0Z60_05930).
4) 3-Hydroxyglutaryl-[acp] methyl ester => Enoylglutaryl-[acp] methyl ester. 3-Hydroxyglutaryl-[acp] methyl ester <=> Enoylglutaryl-[acp] methyl ester + H2O (R10117, EC 4.2.1.59). Catalysed by 3-hydroxyacyl-[acyl-carrier-protein] dehydratase: fabZ (A0Z60_06065).
5) Enoylglutaryl-[acp] methyl ester => Glutaryl-[acp] methyl ester. Enoylglutaryl-[acp] methyl ester + NADPH + H+ <=> Glutaryl-[acp] methyl ester + NADP+ (R10118, EC 1.3.1.10). Catalysed by enoyl-[acyl-carrier protein] reductase I: fabI (A0Z60_08465).
6) Glutaryl-[acp] methyl ester => 3-Ketopimeloyl-[acp] methyl ester. Glutaryl-[acp] methyl ester + Malonyl-[acyl-carrier protein] <=> 3-Ketopimeloyl-[acp] methyl ester + CO2 + Acyl-carrier protein (R10119, EC 2.3.1.179). Catalysed by 3-oxoacyl-[acyl-carrier-protein] synthase II: A0Z60_05940.
7) 3-Ketopimeloyl-[acp] methyl ester => 3-Hydroxypimeloyl-[acp] methyl ester. 3-Ketopimeloyl-[acp] methyl ester + NADPH + H+ <=> 3-Hydroxypimeloyl-[acp] methyl ester + NADP+ (R10120, EC 1.1.1.100). Catalysed by 3-oxoacyl-[acyl-carrier protein] reductase: fabG.
8) 3-Hydroxypimeloyl-[acp] methyl ester => Enoylpimeloyl-[acp] methyl ester. 3-Hydroxypimeloyl-[acp] methyl ester <=> Enoylpimeloyl-[acp] methyl ester + H2O (R10121, EC 4.2.1.59). Catalysed by 3-hydroxyacyl-[acyl-carrier-protein] dehydratase: fabZ.
9) Enoylpimeloyl-[acp] methyl ester => Pimeloyl-[acyl-carrier protein] methyl ester. Enoylpimeloyl-[acp] methyl ester + NADPH + H+ <=> Pimeloyl-[acyl-carrier protein] methyl ester + NADP+ (R10122, EC 1.3.1.10). Catalysed by enoyl-[acyl-carrier protein] reductase I: fabI.
10) Pimeloyl-[acyl-carrier protein] methyl ester => Pimeloyl-[acyl-carrier protein]. Pimeloyl-[acyl-carrier protein] methyl ester + H2O <=> Pimeloyl-[acyl-carrier protein] + Methanol (R09725, EC 3.1.1.85). Catalysed by pimeloyl-[acyl-carrier protein] methyl ester esterase: A0Z60_01315.

[Pyrimidine ribonucleotide biosynthesis, UMP => UDP/UTP,CDP/CTP (module M00052, complete in this genome)]
1) UMP <=> UDP. ATP + UMP <=> ADP + UDP (R00158, EC 2.7.4.22). Catalysed by uridylate kinase: A0Z60_05235.
2) UDP <=> UTP. ATP + UDP <=> ADP + UTP (R00156, EC 2.7.4.6). Catalysed by nucleoside-diphosphate kinase: ndk (A0Z60_08270).
3) UTP => CTP. ATP + UTP + Ammonia <=> ADP + Orthophosphate + CTP (R00571, EC 6.3.4.2). Catalysed by CTP synthase: A0Z60_01810. Alternatively: ATP + UTP + L-Glutamine + H2O <=> ADP + Orthophosphate + CTP + L-Glutamate (R00573, EC 6.3.4.2). Catalysed by CTP synthase: A0Z60_01810.
4) CTP <=> CDP. ATP + CDP <=> ADP + CTP (R00570, EC 2.7.4.6). Catalysed by nucleoside-diphosphate kinase: ndk.

[NAD biosynthesis, aspartate => quinolinate => NAD (module M00115, complete in this genome)]
1) L-Aspartate => Iminoaspartate. L-Aspartate + Oxygen <=> Iminoaspartate + Hydrogen peroxide (R00481, EC 1.4.3.16). Catalysed by L-aspartate oxidase: A0Z60_03365.
2) Iminoaspartate => Quinolinate. Quinolinate + 2 H2O + Orthophosphate <=> Iminoaspartate + Glycerone phosphate (R04292, EC 2.5.1.72). Catalysed by quinolinate synthase: nadA (A0Z60_04020).
3) Quinolinate => Nicotinate D-ribonucleotide. Nicotinate D-ribonucleotide + Diphosphate + CO2 <=> Quinolinate + 5-Phospho-alpha-D-ribose 1-diphosphate (R03348, EC 2.4.2.19). Catalysed by nicotinate-nucleotide pyrophosphorylase (carboxylating): A0Z60_04015.
4) Nicotinate D-ribonucleotide => Deamino-NAD+. ATP + Nicotinate D-ribonucleotide <=> Diphosphate + Deamino-NAD+ (R03005, EC 2.7.7.18). Catalysed by nicotinate-nucleotide adenylyltransferase: nadD (A0Z60_05020).
5) Deamino-NAD+ => NAD+. ATP + Deamino-NAD+ + Ammonia <=> AMP + Diphosphate + NAD+ (R00189, EC 6.3.1.5). Catalysed by NAD+ synthase: A0Z60_01775.

[Coenzyme A biosynthesis, pantothenate => CoA (module M00120, complete in this genome)]
1) Pantothenate => D-4'-Phosphopantothenate. ATP + Pantothenate <=> ADP + D-4'-Phosphopantothenate (R03018, EC 2.7.1.33). Catalysed by type III pantothenate kinase: A0Z60_01930.
2) D-4'-Phosphopantothenate => (R)-4'-Phosphopantothenoyl-L-cysteine. CTP + D-4'-Phosphopantothenate + L-Cysteine <=> CMP + Diphosphate + (R)-4'-Phosphopantothenoyl-L-cysteine (R04231, EC 6.3.2.5). Catalysed by phosphopantothenoylcysteine decarboxylase / phosphopantothenate---cysteine ligase: coaBC (A0Z60_08205).
3) (R)-4'-Phosphopantothenoyl-L-cysteine => Pantetheine 4'-phosphate. (R)-4'-Phosphopantothenoyl-L-cysteine <=> Pantetheine 4'-phosphate + CO2 (R03269, EC 4.1.1.36). Catalysed by phosphopantothenoylcysteine decarboxylase / phosphopantothenate---cysteine ligase: coaBC.
4) Pantetheine 4'-phosphate => Dephospho-CoA. ATP + Pantetheine 4'-phosphate <=> Diphosphate + Dephospho-CoA (R03035, EC 2.7.7.3). Catalysed by pantetheine-phosphate adenylyltransferase: coaD (A0Z60_05745).
5) Dephospho-CoA => CoA. ATP + Dephospho-CoA <=> ADP + CoA (R00130, EC 2.7.1.24). Catalysed by dephospho-CoA kinase: A0Z60_07235.

[Biotin biosynthesis, pimeloyl-ACP/CoA => biotin (module M00123, complete in this genome)]
1) Pimeloyl-[acyl-carrier protein] => 8-Amino-7-oxononanoate. Pimeloyl-[acyl-carrier protein] + L-Alanine <=> 8-Amino-7-oxononanoate + Acyl-carrier protein + CO2 (R10124, EC 2.3.1.47). Catalysed by 8-amino-7-oxononanoate synthase: A0Z60_01320.
2) New starting compound: Pimeloyl-CoA => 8-Amino-7-oxononanoate. Pimeloyl-CoA + L-Alanine <=> 8-Amino-7-oxononanoate + CoA + CO2 (R03210, EC 2.3.1.47). Catalysed by 8-amino-7-oxononanoate synthase: A0Z60_01320.
3) 8-Amino-7-oxononanoate => 7,8-Diaminononanoate. S-Adenosyl-L-methionine + 8-Amino-7-oxononanoate <=> S-Adenosyl-4-methylthio-2-oxobutanoate + 7,8-Diaminononanoate (R03231, EC 2.6.1.62). Catalysed by adenosylmethionine---8-amino-7-oxononanoate aminotransferase: A0Z60_01030.
4) 7,8-Diaminononanoate => Dethiobiotin. ATP + 7,8-Diaminononanoate + CO2 <=> ADP + Orthophosphate + Dethiobiotin (R03182, EC 6.3.3.3). Catalysed by dethiobiotin synthetase: bioD (A0Z60_01335).
5) Dethiobiotin => Biotin. Dethiobiotin + Sulfur donor + 2 S-Adenosyl-L-methionine + 2 e- + 2 H+ <=> Biotin + 2 L-Methionine + 2 5'-Deoxyadenosine (R01078, EC 2.8.1.6). Catalysed by biotin synthase: A0Z60_07435.

[Molybdenum cofactor biosynthesis, GTP => molybdenum cofactor (module M00880, complete in this genome)]
1) GTP => (8S)-3',8-Cyclo-7,8-dihydroguanosine 5'-triphosphate. GTP + S-Adenosyl-L-methionine + Reduced acceptor <=> (8S)-3',8-Cyclo-7,8-dihydroguanosine 5'-triphosphate + 5'-Deoxyadenosine + L-Methionine + Acceptor (R09394, EC 4.1.99.22). Catalysed by GTP 3',8-cyclase: moaA (A0Z60_01125).
2) (8S)-3',8-Cyclo-7,8-dihydroguanosine 5'-triphosphate => Precursor Z. (8S)-3',8-Cyclo-7,8-dihydroguanosine 5'-triphosphate + H2O <=> Precursor Z + Diphosphate (R11372, EC 4.6.1.17). Catalysed by cyclic pyranopterin monophosphate synthase: moaC (A0Z60_02545).
3) Precursor Z => Molybdopterin. Precursor Z + 2 Thiocarboxy-[sulfur-carrier protein] <=> Molybdopterin + 2 Sulfur-carrier protein (R09395, EC 2.8.1.12). Catalysed by molybdopterin synthase catalytic subunit: A0Z60_04795.
4) Molybdopterin => Adenylated molybdopterin. ATP + Molybdopterin <=> Diphosphate + Adenylated molybdopterin (R09726, EC 2.7.7.75). Catalysed by molybdopterin adenylyltransferase: mog (A0Z60_04805).
5) Adenylated molybdopterin => Molybdoenzyme molybdenum cofactor. Adenylated molybdopterin + Molybdate <=> Molybdoenzyme molybdenum cofactor + AMP + H2O (R09735, EC 2.10.1.1). Catalysed by molybdopterin molybdotransferase: A0Z60_04690, A0Z60_06850.

[Menaquinone biosynthesis, modified futalosine pathway (module M00931, complete in this genome)]
1) Chorismate => 3-[(1-Carboxyvinyl)oxy]benzoate. Chorismate <=> 3-[(1-Carboxyvinyl)oxy]benzoate + H2O (R10666, EC 4.2.1.151). Catalysed by chorismate dehydratase: A0Z60_08275.
2) 3-[(1-Carboxyvinyl)oxy]benzoate => 6-Amino-6-deoxyfutalosine. S-Adenosyl-L-methionine + 3-[(1-Carboxyvinyl)oxy]benzoate + H2O <=> 6-Amino-6-deoxyfutalosine + L-Methionine + HCO3- (R10667, EC 2.5.1.120). Catalysed by aminodeoxyfutalosine synthase: mqnE (A0Z60_03060).
3) 6-Amino-6-deoxyfutalosine => Dehypoxanthine futalosine. 6-Amino-6-deoxyfutalosine + H2O <=> Dehypoxanthine futalosine + Adenine (R10668, EC 3.2.2.30). Catalysed by adenosylhomocysteine/aminodeoxyfutalosine nucleosidase: A0Z60_00270.
4) Dehypoxanthine futalosine => Cyclic dehypoxanthine futalosine. Dehypoxanthine futalosine + S-Adenosyl-L-methionine <=> Cyclic dehypoxanthine futalosine + 5'-Deoxyadenosine + L-Methionine (R08588, EC 1.21.98.1). Catalysed by cyclic dehypoxanthinyl futalosine synthase: A0Z60_00175.
5) Cyclic dehypoxanthine futalosine => 1,4-Dihydroxy-6-naphthoate. Cyclic dehypoxanthine futalosine <=> 1,4-Dihydroxy-6-naphthoate + Glycerone (R08589, EC 4.1.99.29). Catalysed by 5,8-dihydroxy-2-naphthoate synthase: A0Z60_07855.

[Adenine ribonucleotide biosynthesis, IMP => ADP,ATP (module M00049, complete in this genome)]
1) IMP => N6-(1,2-Dicarboxyethyl)-AMP. GTP + IMP + L-Aspartate <=> GDP + Orthophosphate + N6-(1,2-Dicarboxyethyl)-AMP (R01135, EC 6.3.4.4). Catalysed by adenylosuccinate synthase: A0Z60_00805.
2) N6-(1,2-Dicarboxyethyl)-AMP => AMP. N6-(1,2-Dicarboxyethyl)-AMP <=> Fumarate + AMP (R01083, EC 4.3.2.2). Catalysed by adenylosuccinate lyase: A0Z60_00295.
3) AMP => ADP. ATP + AMP <=> 2 ADP (R00127, EC 2.7.4.3). Catalysed by adenylate kinase: A0Z60_06300.
4) ADP => ATP. ATP + NDP <=> ADP + Nucleoside triphosphate (R00331, EC 2.7.4.6). Catalysed by nucleoside-diphosphate kinase: ndk.

[Riboflavin biosynthesis, plants and bacteria, GTP => riboflavin/FMN/FAD (module M00125, partly present)]
1) GTP => 2,5-Diamino-6-(5-phospho-D-ribosylamino)pyrimidin-4(3H)-one. GTP + 4 H2O <=> Formate + 2,5-Diamino-6-(5-phospho-D-ribosylamino)pyrimidin-4(3H)-one + 2 Orthophosphate (R00425, EC 3.5.4.25). Catalysed by GTP cyclohydrolase II: ribA (A0Z60_04685); 3,4-dihydroxy 2-butanone 4-phosphate synthase / GTP cyclohydrolase II: A0Z60_07930.
2) 2,5-Diamino-6-(5-phospho-D-ribosylamino)pyrimidin-4(3H)-one => 5-Amino-6-(5'-phosphoribosylamino)uracil. 2,5-Diamino-6-(5-phospho-D-ribosylamino)pyrimidin-4(3H)-one + H2O <=> 5-Amino-6-(5'-phosphoribosylamino)uracil + Ammonia (R03459, EC 3.5.4.26). Catalysed by diaminohydroxyphosphoribosylaminopyrimidine deaminase / 5-amino-6-(5-phosphoribosylamino)uracil reductase: ribD (A0Z60_06105).
3) 5-Amino-6-(5'-phosphoribosylamino)uracil => 5-Amino-6-(5'-phospho-D-ribitylamino)uracil. 5-Amino-6-(5'-phospho-D-ribitylamino)uracil + NADP+ <=> 5-Amino-6-(5'-phosphoribosylamino)uracil + NADPH + H+ (R03458, EC 1.1.1.193). Catalysed by diaminohydroxyphosphoribosylaminopyrimidine deaminase / 5-amino-6-(5-phosphoribosylamino)uracil reductase: ribD.
4) 5-Amino-6-(5'-phospho-D-ribitylamino)uracil => 5-Amino-6-(1-D-ribitylamino)uracil. Reaction R07280. No gene is listed for this step.
5) New starting compound: D-Ribulose 5-phosphate => L-3,4-Dihydroxybutan-2-one 4-phosphate. D-Ribulose 5-phosphate <=> L-3,4-Dihydroxybutan-2-one 4-phosphate + Formate (R07281, EC 4.1.99.12). Catalysed by 3,4-dihydroxy 2-butanone 4-phosphate synthase / GTP cyclohydrolase II: A0Z60_07930.
6) 5-Amino-6-(1-D-ribitylamino)uracil + L-3,4-Dihydroxybutan-2-one 4-phosphate => 6,7-Dimethyl-8-(D-ribityl)lumazine. 5-Amino-6-(1-D-ribitylamino)uracil + L-3,4-Dihydroxybutan-2-one 4-phosphate <=> 6,7-Dimethyl-8-(D-ribityl)lumazine + 2 H2O + Orthophosphate (R04457, EC 2.5.1.78). Catalysed by 6,7-dimethyl-8-ribityllumazine synthase: A0Z60_05350.
7) 6,7-Dimethyl-8-(D-ribityl)lumazine => Riboflavin. 2 6,7-Dimethyl-8-(D-ribityl)lumazine <=> Riboflavin + 5-Amino-6-(1-D-ribitylamino)uracil (R00066, EC 2.5.1.9). Catalysed by riboflavin synthase: ribE (A0Z60_00680).
8) Riboflavin => FMN. ATP + Riboflavin <=> ADP + FMN (R00549, EC 2.7.1.26). Catalysed by riboflavin kinase / FMN adenylyltransferase: A0Z60_02870.
9) FMN => FAD. ATP + FMN <=> Diphosphate + FAD (R00161, EC 2.7.7.2). Catalysed by riboflavin kinase / FMN adenylyltransferase: A0Z60_02870.

[De novo pyrimidine biosynthesis, glutamine (+ PRPP) => UMP (module M00051, partly present)]
1) L-Glutamine => Carbamoyl phosphate. 2 ATP + L-Glutamine + HCO3- + H2O <=> 2 ADP + Orthophosphate + L-Glutamate + Carbamoyl phosphate (R00575, EC 6.3.5.5). Catalysed by carbamoyl-phosphate synthase large subunit: carB (A0Z60_06225); carbamoyl-phosphate synthase small subunit: carA (A0Z60_01325).
2) Carbamoyl phosphate => N-Carbamoyl-L-aspartate. Carbamoyl phosphate + L-Aspartate <=> Orthophosphate + N-Carbamoyl-L-aspartate (R01397, EC 2.1.3.2). Catalysed by aspartate carbamoyltransferase catalytic subunit: A0Z60_02850.
3) N-Carbamoyl-L-aspartate => (S)-Dihydroorotate. (S)-Dihydroorotate + H2O <=> N-Carbamoyl-L-aspartate (R01993, EC 3.5.2.3). Catalysed by dihydroorotase: pyrC (A0Z60_05750), A0Z60_05770.
4) (S)-Dihydroorotate => Orotate. (S)-Dihydroorotate + Quinone <=> Orotate + Hydroquinone (R01868, EC 1.3.5.2). Catalysed by dihydroorotate dehydrogenase: pyrD (A0Z60_06770).
5) Orotate + 5-Phospho-alpha-D-ribose 1-diphosphate => Orotidine 5'-phosphate. Orotidine 5'-phosphate + Diphosphate <=> Orotate + 5-Phospho-alpha-D-ribose 1-diphosphate (R01870, EC 2.4.2.10). Catalysed by orotate phosphoribosyltransferase: A0Z60_08360.
6) Orotidine 5'-phosphate => UMP. Orotidine 5'-phosphate <=> UMP + CO2 (R00965, EC 4.1.1.23). Catalysed by orotidine-5'-phosphate decarboxylase: pyrF (A0Z60_05340).

[Pantothenate biosynthesis, valine/L-aspartate => pantothenate (module M00119, partly present)]
1) L-Valine <=> 3-Methyl-2-oxobutanoic acid. L-Valine + 2-Oxoglutarate <=> 3-Methyl-2-oxobutanoic acid + L-Glutamate (R01214, EC 2.6.1.42). Catalysed by branched-chain amino acid aminotransferase: A0Z60_05520.
2) 3-Methyl-2-oxobutanoic acid => 2-Dehydropantoate. 5,10-Methylenetetrahydrofolate + 3-Methyl-2-oxobutanoic acid + H2O <=> Tetrahydrofolate + 2-Dehydropantoate (R01226, EC 2.1.2.11). Catalysed by 3-methyl-2-oxobutanoate hydroxymethyltransferase: panB (A0Z60_05965).
3) 2-Dehydropantoate => (R)-Pantoate. Reaction R02472. No gene is listed for this step.
4) New starting compound: L-Aspartate => beta-Alanine. L-Aspartate <=> beta-Alanine + CO2 (R00489, EC 4.1.1.11). Catalysed by aspartate 1-decarboxylase: A0Z60_04735.
5) (R)-Pantoate + beta-Alanine => Pantothenate. ATP + (R)-Pantoate + beta-Alanine <=> AMP + Diphosphate + Pantothenate (R02473, EC 6.3.2.1). Catalysed by pantoate--beta-alanine ligase: A0Z60_00430.

[C1-unit interconversion, prokaryotes (module M00140, partly present)]
1) Tetrahydrofolate => 5,10-Methylenetetrahydrofolate. 5,10-Methylenetetrahydrofolate + Glycine + H2O <=> Tetrahydrofolate + L-Serine (R00945, EC 2.1.2.1). Catalysed by glycine hydroxymethyltransferase: A0Z60_04615.
2) 5,10-Methylenetetrahydrofolate <=> 5,10-Methenyltetrahydrofolate. 5,10-Methylenetetrahydrofolate + NADP+ <=> 5,10-Methenyltetrahydrofolate + NADPH (R01220, EC 1.5.1.5). Catalysed by methylenetetrahydrofolate dehydrogenase (NADP+) / methenyltetrahydrofolate cyclohydrolase: folD (A0Z60_03985).
3) 5,10-Methenyltetrahydrofolate <=> 10-Formyltetrahydrofolate. 5,10-Methenyltetrahydrofolate + H2O <=> 10-Formyltetrahydrofolate + H+ (R01655, EC 3.5.4.9). Catalysed by methylenetetrahydrofolate dehydrogenase (NADP+) / methenyltetrahydrofolate cyclohydrolase: folD.
4) 10-Formyltetrahydrofolate => Tetrahydrofolate. Reaction R00943. No gene is listed for this step.

[Thiamine biosynthesis, archaea, AIR (+ NAD+) => TMP/TPP (module M00896, partly present)]
1) Glycine + NAD+ => ADP-5-ethyl-4-methylthiazole-2-carboxylate. Reaction R12026. No gene is listed for this step.
2) ADP-5-ethyl-4-methylthiazole-2-carboxylate => 2-(2-Carboxy-4-methylthiazol-5-yl)ethyl phosphate. Reaction R10711. No gene is listed for this step.
3) New starting compound: Aminoimidazole ribotide => 4-Amino-2-methyl-5-(phosphooxymethyl)pyrimidine. Aminoimidazole ribotide + S-Adenosyl-L-methionine <=> 4-Amino-2-methyl-5-(phosphooxymethyl)pyrimidine + 5'-Deoxyadenosine + L-Methionine + Formate + CO (R03472, EC 4.1.99.17). Catalysed by phosphomethylpyrimidine synthase: thiC (A0Z60_02710).
4) 4-Amino-2-methyl-5-(phosphooxymethyl)pyrimidine => 4-Amino-5-hydroxymethyl-2-methylpyrimidine diphosphate. Reaction R04509. No gene is listed for this step.
5) 4-Amino-5-hydroxymethyl-2-methylpyrimidine diphosphate + 2-(2-Carboxy-4-methylthiazol-5-yl)ethyl phosphate => Thiamin monophosphate. 4-Amino-5-hydroxymethyl-2-methylpyrimidine diphosphate + 2-(2-Carboxy-4-methylthiazol-5-yl)ethyl phosphate <=> Thiamin monophosphate + Diphosphate + CO2 (R10712, EC 2.5.1.3). Catalysed by thiamine-phosphate pyrophosphorylase: A0Z60_04585, A0Z60_08345.
6) Thiamin monophosphate => Thiamin diphosphate. ATP + Thiamin monophosphate <=> ADP + Thiamin diphosphate (R00617, EC 2.7.4.16). Catalysed by thiamine-monophosphate kinase: A0Z60_04010.

[Further reactions]
* 1-Deoxy-D-xylulose 5-phosphate + Iminoglycine + Thiocarboxy-[sulfur-carrier protein] => 2-[(2R,5Z)-2-Carboxy-4-methylthiazol-5(2H)-ylidene]ethyl phosphate. 1-Deoxy-D-xylulose 5-phosphate + Iminoglycine + Thiocarboxy-[sulfur-carrier protein] <=> 2-[(2R,5Z)-2-Carboxy-4-methylthiazol-5(2H)-ylidene]ethyl phosphate + Sulfur-carrier protein + 2 H2O (R10247, EC 2.8.1.10). Catalysed by thiazole synthase: A0Z60_05270.
* Demethylmenaquinol => Menaquinol. Demethylmenaquinol + S-Adenosyl-L-methionine <=> Menaquinol + S-Adenosyl-L-homocysteine (R09736, EC 2.1.1.163). Catalysed by demethylmenaquinone methyltransferase / 2-methoxy-6-polyprenyl-1,4-benzoquinol methylase: ubiE (A0Z60_03330).
* 4-Hydroxybenzoate + all-trans-Polyprenyl diphosphate => 4-Hydroxy-3-polyprenylbenzoate. all-trans-Polyprenyl diphosphate + 4-Hydroxybenzoate <=> 4-Hydroxy-3-polyprenylbenzoate + Diphosphate (R05000, EC 2.5.1.39). Catalysed by 4-hydroxybenzoate polyprenyltransferase: A0Z60_06145.
* 4-Hydroxy-3-polyprenylbenzoate => 2-Polyprenylphenol. 2-Polyprenylphenol + CO2 <=> 4-Hydroxy-3-polyprenylbenzoate (R04985, EC 4.1.1.98). Catalysed by 4-hydroxy-3-polyprenylbenzoate decarboxylase: A0Z60_04095; flavin prenyltransferase: A0Z60_06435.
* 2-Methoxy-6-all-trans-polyprenyl-1,4-benzoquinol => 5-Methoxy-2-methyl-3-(all-trans-polyprenyl)benzene-1,4-diol. S-Adenosyl-L-methionine + 2-Methoxy-6-all-trans-polyprenyl-1,4-benzoquinol <=> S-Adenosyl-L-homocysteine + 5-Methoxy-2-methyl-3-(all-trans-polyprenyl)benzene-1,4-diol (R09737, EC 2.1.1.201). Catalysed by demethylmenaquinone methyltransferase / 2-methoxy-6-polyprenyl-1,4-benzoquinol methylase: ubiE.
* Coproporphyrin III => Fe-coproporphyrin III. Fe-coproporphyrin III + 2 H+ <=> Coproporphyrin III + Fe2+ (R11329, EC 4.99.1.9). Catalysed by protoporphyrin/coproporphyrin ferrochelatase: A0Z60_07115.
* 7,8-Dihydroneopterin => 6-(Hydroxymethyl)-7,8-dihydropterin. 7,8-Dihydroneopterin <=> Glycolaldehyde + 6-(Hydroxymethyl)-7,8-dihydropterin (R03504, EC 4.1.2.25). Catalysed by 7,8-dihydroneopterin aldolase/epimerase/oxygenase: A0Z60_06485.
* 6-(Hydroxymethyl)-7,8-dihydropterin => Dihydropteroate. 6-(Hydroxymethyl)-7,8-dihydropterin + 4-Aminobenzoate <=> Dihydropteroate + H2O (R03066, EC 2.5.1.15). Catalysed by dihydropteroate synthase: folP (A0Z60_06925).
* 6-Hydroxymethyl-7,8-dihydropterin diphosphate => Dihydropteroate. 6-Hydroxymethyl-7,8-dihydropterin diphosphate + 4-Aminobenzoate <=> Diphosphate + Dihydropteroate (R03067, EC 2.5.1.15). Catalysed by dihydropteroate synthase: folP.
* Dihydropteroate => Dihydrofolate. ATP + Dihydropteroate + L-Glutamate <=> ADP + Orthophosphate + Dihydrofolate (R02237, EC 6.3.2.12, 6.3.2.17). Catalysed by dihydrofolate synthase / folylpolyglutamate synthase: A0Z60_04120.
* D-Glucose 1-phosphate => UDP-glucose. UTP + D-Glucose 1-phosphate <=> Diphosphate + UDP-glucose (R00289, EC 2.7.7.9). Catalysed by UTP--glucose-1-phosphate uridylyltransferase: galU (A0Z60_05480).
* UDP-glucose => UDP-glucuronate. UDP-glucose + H2O + 2 NAD+ <=> UDP-glucuronate + 2 NADH + 2 H+ (R00286, EC 1.1.1.22). Catalysed by UDPglucose 6-dehydrogenase: A0Z60_02855.
* O-Phospho-4-hydroxy-L-threonine => 2-Amino-3-oxo-4-phosphonooxybutyrate. O-Phospho-4-hydroxy-L-threonine + NAD+ <=> 2-Amino-3-oxo-4-phosphonooxybutyrate + NADH + H+ (R05681, EC 1.1.1.262). Catalysed by 4-hydroxythreonine-4-phosphate dehydrogenase: pdxA (A0Z60_05500).
* 2-Amino-3-oxo-4-phosphonooxybutyrate => 3-Amino-2-oxopropyl phosphate. 2-Amino-3-oxo-4-phosphonooxybutyrate <=> 3-Amino-2-oxopropyl phosphate + CO2 (R07406, EC 1.1.1.262). Catalysed by 4-hydroxythreonine-4-phosphate dehydrogenase: pdxA.
* 3-Amino-2-oxopropyl phosphate => Pyridoxine phosphate. 3-Amino-2-oxopropyl phosphate + 1-Deoxy-D-xylulose 5-phosphate <=> Pyridoxine phosphate + Orthophosphate + 2 H2O (R05838, EC 2.6.99.2). Catalysed by pyridoxine 5-phosphate synthase: A0Z60_08425.
* 6-Amino-6-deoxyfutalosine => Futalosine. 6-Amino-6-deoxyfutalosine + H2O <=> Futalosine + Ammonia (R10695, EC 3.5.4.40). Catalysed by aminodeoxyfutalosine deaminase: A0Z60_05760.
* 8-Amino-7-(carboxyamino)nonanoate => Dethiobiotin. 8-Amino-7-(carboxyamino)nonanoate + ATP <=> Dethiobiotin + ADP + Orthophosphate (R12934, EC 6.3.3.3). Catalysed by dethiobiotin synthetase: bioD.
* GTP => 7,8-Dihydroneopterin 3'-triphosphate. GTP + H2O <=> 7,8-Dihydroneopterin 3'-triphosphate + Formate (R00424, EC 3.5.4.16). Catalysed by GTP cyclohydrolase IA: folE (A0Z60_03565); GTP cyclohydrolase I: A0Z60_04870.
* 4-Methyl-5-(2-phosphooxyethyl)thiazole + 4-Amino-5-hydroxymethyl-2-methylpyrimidine diphosphate => Thiamin monophosphate. 4-Amino-5-hydroxymethyl-2-methylpyrimidine diphosphate + 4-Methyl-5-(2-phosphooxyethyl)thiazole <=> Diphosphate + Thiamin monophosphate (R03223, EC 2.5.1.3). Catalysed by thiamine-phosphate pyrophosphorylase: A0Z60_04585, A0Z60_08345.
* NAD+ => NADP+. ATP + NAD+ <=> ADP + NADP+ (R00104, EC 2.7.1.23). Catalysed by NAD+ kinase: A0Z60_05900.
* Tetrahydrofolate <=> THF-L-glutamate. ATP + Tetrahydrofolate + L-Glutamate <=> ADP + Orthophosphate + THF-L-glutamate (R00942, EC 6.3.2.17). Catalysed by dihydrofolate synthase / folylpolyglutamate synthase: A0Z60_04120.
* UDP-glucuronate <=> UDP-D-galacturonate (R01385, EC 5.1.3.6). Catalysed by UDP-glucuronate 4-epimerase: A0Z60_04955.
* L-Methionine => S-Adenosyl-L-methionine. Orthophosphate + Diphosphate + S-Adenosyl-L-methionine <=> ATP + L-Methionine + H2O (R00177, EC 2.5.1.6). Catalysed by S-adenosylmethionine synthetase: A0Z60_08295.
* L-Cysteine => [Enzyme]-S-sulfanylcysteine. [Enzyme]-cysteine + L-Cysteine <=> [Enzyme]-S-sulfanylcysteine + L-Alanine (R07460, EC 2.8.1.7). Catalysed by cysteine desulfurase: nifS (A0Z60_03765).
* THF-polyglutamate <=> THF-polyglutamate. ATP + THF-polyglutamate(n) + L-Glutamate <=> ADP + Orthophosphate + THF-polyglutamate(n+1) (R04241, EC 6.3.2.17). Catalysed by dihydrofolate synthase / folylpolyglutamate synthase: A0Z60_04120.

[Other genes on the map]
* folK (A0Z60_00460): 2-amino-4-hydroxy-6-hydroxymethyldihydropteridine diphosphokinase [K00950; EC 2.7.6.3]

[Modules complete in this genome]
* Adenine ribonucleotide biosynthesis, IMP => ADP,ATP (M00049)
* Pyrimidine ribonucleotide biosynthesis, UMP => UDP/UTP,CDP/CTP (M00052)
* NAD biosynthesis, aspartate => quinolinate => NAD (M00115)
* Coenzyme A biosynthesis, pantothenate => CoA (M00120)
* Heme biosynthesis, plants and bacteria, glutamate => heme (M00121)
* Biotin biosynthesis, pimeloyl-ACP/CoA => biotin (M00123)
* Pimeloyl-ACP biosynthesis, BioC-BioH pathway, malonyl-ACP => pimeloyl-ACP (M00572)
* Molybdenum cofactor biosynthesis, GTP => molybdenum cofactor (M00880)
* Menaquinone biosynthesis, modified futalosine pathway (M00931)
